AGORA2 Enterococcus faecalis B15725: Citric acid cycle
Organism: Enterococcus faecalis B15725
4 reactions and 6 genes.

1. Citrate Lyase, EC 4.1.3.6
   Citrate => Acetate + Oxaloacetate  (cytosol)
   Genes: Q93_RS10395 or Q93_RS10400 or Q93_RS10390
   Rhea 10763; KEGG R00362; MetaNetX MNXR96731

2. Malate Dehydrogenase, EC 1.1.1.299, 1.1.1.37
   L-malate + Nicotinamide adenine dinucleotide <=> proton + Nicotinamide adenine dinucleotide - reduced + Oxaloacetate  (cytosol)
   Genes: 1151186.3.1856_38.peg or 1151186.3.2480_38.peg
   Rhea 21435; KEGG R00342; MetaNetX MNXR101439

3. fumarate reductase, EC 1.3.99.1
   Fumarate + Ubiquinol-8 => Ubiquinone-8 + Succinate  (cytosol)

4. succinate dehydrogenase, EC 1.3.5.2
   Flavin adenine dinucleotide oxidized + Succinate <=> Flavin adenine dinucleotide reduced + Fumarate  (cytosol)
   Genes: Q93_RS07265
   MetaNetX MNXR82874